Organism: Aromatoleum aromaticum
Category: Metabolite Pathway / Metabolic
Propagated by homology from SMP0631219

Summary:
Phospholipids are membrane components in E. coli. The major phospholipids of E. coli are phosphatidylethanolamine, phosphatidylglycerol, and cardiolipin. All phospholipids contain sn-glycerol-3-phosphate esterified with fatty acids at the sn-1 and sn-2 positions. The reaction starts from a glycerone phosphate (dihydroxyacetone phosphate) produced in glycolysis. The glycerone phosphate is transformed into an sn-glycerol 3-phosphate (glycerol 3 phosphate) by NADPH-driven glycerol-3-phosphate dehydrogenase. sn-Glycerol 3-phosphate is transformed to a 1-acyl-sn-glycerol 3-phosphate (lysophosphatidic acid). This can be achieved by an sn-glycerol-3-phosphate acyltransferase that interacts either with a long-chain acyl-CoA or with an acyl-[acp]. The 1-acyl-sn-glycerol 3-phosphate is transformed into a 1,2-diacyl-sn-glycerol 3-phosphate (phosphatidic acid) through a 1-acylglycerol-3-phosphate O-acyltransferase. This compound is then converted into a CPD-diacylglycerol through a CTP phosphatidate cytididyltransferase. CPD-diacylglycerol can be transformed either into an L-1-phosphatidylserine or an L-1-phosphatidylglycerol-phosphate through a phosphatidylserine synthase or a phosphatidylglycerophosphate synthase, respectively. The L-1-phosphatidylserine transforms into L-1-phosphatidylethanolamine through a phosphatidylserine decarboxylase. On the other hand, L-1-phosphatidylglycerol-phosphate gets transformed into an L-1-phosphatidyl-glycerol through a phosphatidylglycerophosphatase. These 2 products combine to produce a cardiolipin and an ethanolamine. The L-1 phosphatidyl-glycerol can also interact with cardiolipin synthase resulting in a glycerol and a cardiolipin.

Pathway: Cardiolipin Biosynthesis CL(14:0(3-OH)/15:0cyclo/14:0(3-OH)/15:0cyclo) (SMP0676350)